Fatty Acid Degradation in an organism or community that the file does not name
Subsystem of SRR9275122.asm1 (Gibbons-Lab/2021_microbiome_course_data), a genome-scale metabolic model of an organism or community that the file does not name. It holds 6 reactions and 7 genes.
The model file names no subsystems; reactions are grouped by the subsystem or pathway that their identifiers have in BiGG, VMH, KEGG or MetaCyc, so a group may be only a fragment of its pathway.

1. Acyl-CoA dehydrogenase (butanoyl-CoA), EC 1.3.1.44, 1.3.1.9, 1.3.99.2
   Crotonoyl-CoA + H+ + Nicotinamide adenine dinucleotide - reduced -> Butanoyl-CoA + Nicotinamide adenine dinucleotide  (cytosol)
   Genes: k141_134_2

2. Acyl-CoA dehydrogenase (hexanoyl-CoA), EC 1.3.1.44
   H+ + Trans-Hex-2-enoyl-CoA + Nicotinamide adenine dinucleotide - reduced <-> Hexanoyl-CoA (n-C6:0CoA) + Nicotinamide adenine dinucleotide  (cytosol)
   Genes: k141_134_2

3. Acyl-CoA dehydrogenase (octanoyl-CoA), EC 1.3.99.3
   Nicotinamide adenine dinucleotide + Octanoyl-CoA (n-C8:0CoA) <-> H+ + Nicotinamide adenine dinucleotide - reduced + Trans-Oct-2-enoyl-CoA  (cytosol)
   Genes: k141_134_2

4. Fatty acid  CoA ligase  tetradecanoate
   ATP + Coenzyme A + Tetradecanoate (n-C14:0) -> AMP + Diphosphate + Tetradecanoyl-CoA (n-C14:0CoA)  (cytosol)
   Genes: k141_360_13 or k141_62_16 or k141_74_11 or k141_84_3 or k141_88_50

5. Acyl-CoA dehydrogenase (tetradecanoyl-CoA), EC 1.3.99.3
   Nicotinamide adenine dinucleotide + Tetradecanoyl-CoA (n-C14:0CoA) <-> H+ + Nicotinamide adenine dinucleotide - reduced + Trans-Tetradec-2-enoyl-CoA  (cytosol)
   Genes: k141_134_2

6. HBCH
   (S)-3-Hydroxybutanoyl-CoA + 4 H+ -> Crotonyl-CoA + H2O  (cytosol)
   Genes: k141_485_2